Glycerol degradation in Ralstonia solanacearum
Subsystem of Ralstonia solanacearum (kerima01/FluxAnalysis_Ralstonia), a genome-scale metabolic model of Ralstonia solanacearum. It holds 3 reactions and 3 genes.

- ATP + Glycerol → proton H + Glycerol 3 phosphate + ADP in the cytoplasm. glycerol kinase reversible, encoded by RSc3052.
- Glycerol 3 phosphate + Ubiquinone_8 → Ubiquinol_8 + Dihydroxyacetone_phosphate in the cytoplasm. glycerol 3 phosphate dehydrogenase ubiquinone 8, encoded by RSc3045.
- proton H + Nicotinamide adenine dinucleotide reduced + D_Glyceraldehyde ⇌ NAD+ + Glycerol in the cytoplasm. alcohol dehydrogenase glycerol (EC 1.1.1.21, 1.1.1.72), encoded by RSp0069.